Protein modification in Homo sapiens
Subsystem of UO_31 (SysBioChalmers/EnzymeConstrained_humanModels), a genome-scale metabolic model of Homo sapiens. It holds 7 reactions and 131 genes.

- [protein]-omega-N-(ADP-D-ribosyl)-L-arginine + H2O => [protein]-L-arginine + ADP-ribose in the cytosol. HMR_7624 (EC 3.2.2.19), encoded by ADPRH.
- [protein]-L-arginine + H2O => [protein]-L-citrulline + NH4+ in the cytosol. HMR_7622 (EC 3.5.3.15), encoded by PADI2 or PADI3 or PADI1.
- [protein]-L-citrulline + H2O => [protein] + citrulline in the cytosol. HMR_9735, no gene assigned.
- [protein] + arginine => [protein]-L-arginine + H2O in the cytosol. HMR_7621, no gene assigned.
- H2O + N(omega)-(ADP-D-ribosyl)-L-arginine => ADP-ribose + arginine in the cytosol. HMR_7626 (EC 3.2.2.19), encoded by ADPRH.
- [protein]-L-tyrosine + ATP => [protein]-tyrosine-phosphate + ADP + H+ in the cytosol. HMR_7617 (EC 2.7.10.1, 2.7.10.2, 2.7.12.1, 2.7.12.2), encoded by (ERBB2 and EGFR) or (MAP2K2 and MAP2K1) or MATK or DYRK4 or FYN or CLK1 or MAP2K3 or STYK1 or TNK2 or ERBB3 or MAP2K4 or TIE1 or TXK or MAP2K7 or FGFR1 or TYRO3 or JAK2 or ABL1 or CSK or DYRK1B or TYK2 or MET or TESK1 or PTK7 or TTK or CLK4 or PDGFRB or DYRK2 or EPHB2 or TEC or BLK or MAP2K5 or IGF1R or EPHA2 or ABL2 or DYRK3 or FER or MERTK or EPHB1 or DYRK1A or FGFR4 or JAK1 or RYK or MST1R or LMTK2 or AXL or SPRYD3 or PBK or PTK2 or PEAK1 or TNK1 or YES1 or CLK2 or CLK3 or ROR1 or EPHB4 or SRC or DDR1 or LYN or PRAG1.
- [protein]-tyrosine-phosphate + H2O => [protein]-L-tyrosine + Pi in the cytosol. HMR_7618 (EC 3.1.3.48), encoded by PTPRU or PTPN3 or PTPN21 or PTPN18 or PTPN23 or CDC14A or PTPRH or CDC14B or DUSP12 or SSH1 or PTPN4 or MTMR3 or CDKN3 or CDC25B or PTPRS or DUSP3 or PTPMT1 or DUSP16 or PTPN6 or PTP4A1 or EYA4 or EPM2A or DUSP22 or DNAJC6 or DUSP1 or DUSP4 or PTPRB or PTPN12 or STYXL1 or PTPRE or PTPRA or PTPN22 or DUSP5 or DUSP6 or SSH2 or PTPRF or DUSP10 or ACP1 or DUSP11 or PTPRG or PTPRJ or PTPN14 or PTPRK or PTPRR or PTPRD or PTPDC1 or EYA3 or CDC25C or DUSP23 or DUSP19 or PTPN13 or CDC25A or DUSP7 or DUSP18 or PTPN9 or SSH3 or PTPRM or PTPN2 or PTPN11 or PTP4A2 or DUSP8 or DUSP28 or PTPN1 or CHMP4A or DUSP14.

Genes: ERBB2, EGFR, MAP2K2, MAP2K1, MATK, DYRK4, FYN, CLK1, MAP2K3, STYK1, TNK2, ERBB3, MAP2K4, TIE1, TXK, MAP2K7, FGFR1, TYRO3, JAK2, ABL1, CSK, DYRK1B, TYK2, MET, TESK1, PTK7, TTK, CLK4, PDGFRB, DYRK2, EPHB2, TEC, BLK, MAP2K5, IGF1R, EPHA2, ABL2, DYRK3, FER, MERTK, EPHB1, DYRK1A, FGFR4, JAK1, RYK, MST1R, LMTK2, AXL, SPRYD3, PBK, PTK2, PEAK1, TNK1, YES1, CLK2, CLK3, ROR1, EPHB4, SRC, DDR1, LYN, PRAG1, PTPRU, PTPN3, PTPN21, PTPN18, PTPN23, CDC14A, PTPRH, CDC14B, DUSP12, SSH1, PTPN4, MTMR3, CDKN3, CDC25B, PTPRS, DUSP3, PTPMT1, DUSP16, PTPN6, PTP4A1, EYA4, EPM2A, DUSP22, DNAJC6, DUSP1, DUSP4, PTPRB, PTPN12, STYXL1, PTPRE, PTPRA, PTPN22, DUSP5, DUSP6, SSH2, PTPRF, DUSP10, ACP1, DUSP11, PTPRG, PTPRJ, PTPN14, PTPRK, PTPRR, PTPRD, PTPDC1, EYA3, CDC25C, DUSP23, DUSP19, PTPN13, CDC25A, DUSP7, DUSP18, PTPN9, SSH3, PTPRM, PTPN2, PTPN11, PTP4A2, DUSP8, DUSP28, PTPN1, CHMP4A, DUSP14, PADI2, PADI3, PADI1, ADPRH